Retinol metabolism in Lactiplantibacillus plantarum
Subsystem of Lactobacillus plantarum strain Zhang-LL (Tjmoutinho/Lactobacillus), a genome-scale metabolic model of Lactiplantibacillus plantarum. It holds 4 reactions and 6 genes.
The model file names no subsystems; reactions are grouped by the subsystem or pathway that their identifiers have in BiGG, VMH, KEGG or MetaCyc, so a group may be only a fragment of its pathway.

reaction | equation | compartment | EC | gene rule | PMID
rxn01701_c: Palmitoyl-CoA:retinol O-acyltransferase | Palmitoyl-CoA + Retinol ⇌ CoA + Retinol palmitate | cytosol | 2.3.1.76 | 1590_._185_._peg_._596 | -
rxn06160_c: Acyl-CoA:retinol O-acyltransferase | Retinol + Acyl-CoA ⇌ CoA + H+ + Retinyl ester | cytosol | 2.3.1.76 | 1590_._185_._peg_._596 | -
rxn01530_c: Retinol:NAD+ oxidoreductase | NAD + Retinol ⇌ NADH + H+ + Retinal | cytosol | 1.1.1.1, 1.1.1.105 | 1590_._185_._peg_._1305 or 1590_._185_._peg_._2358 or 1590_._185_._peg_._2498 or 1590_._185_._peg_._2881 or 1590_._185_._peg_._293 | -
rxn11892_c: Palmitoyl-CoA:retinol O-acyltransferase | Palmitoyl-CoA + 11-cis-Retinol ⇌ CoA + 11-cis-Retinyl palmitate | cytosol | 2.3.1.76 | 1590_._185_._peg_._596 | -

Genes: 1590_._185_._peg_._596, 1590_._185_._peg_._1305, 1590_._185_._peg_._2358, 1590_._185_._peg_._2498, 1590_._185_._peg_._2881, 1590_._185_._peg_._293